Cardiolipin Biosynthesis CL(14:1(9Z)/16:1(11Z)/18:1(9Z)/20:1(13Z)) (PW011156)

Organism: Saccharomyces cerevisiae S288C
Source: YMDB

Reactions of these enzymes among the pathway's metabolites
1. PA(14:1(9Z)/16:1(11Z)) + Hydrogen Ion + Cytidine triphosphate => Pyrophosphate + CDP-DG(14:1(9Z)/16:1(11Z)); enzyme: Phosphatidate cytidylyltransferase (CDS1), Phosphatidate cytidylyltransferase, mitochondrial (TAM41)
2. CDP-DG(14:1(9Z)/16:1(11Z)) + Glycerol 3-phosphate => PGP(14:1(9Z)/16:1(11Z)) + Hydrogen Ion + Cytidine monophosphate; enzyme: CDP-diacylglycerol--glycerol-3-phosphate 3-phosphatidyltransferase (PGS1)
3. PGP(14:1(9Z)/16:1(11Z)) + Water => Phosphate + PG(14:1(9Z)/16:1(11Z)); enzyme: Phosphatidylglycerophosphatase GEP4, mitochondrial (GEP4)
4. PG(14:1(9Z)/16:1(11Z)) + CDP-DG(18:1(9Z)/20:1(13Z)) => Cytidine monophosphate + Hydrogen Ion + CL(14:1(9Z)/16:1(11Z)/18:1(9Z)/20:1(13Z)); enzyme: Cardiolipin synthase (CRD1)
5. CL(14:1(9Z)/16:1(11Z)/18:1(9Z)/20:1(13Z)) => 1-MLCL(0:0/16:0/16:0/16:0); enzyme: Cld1p (N1P9W4)
6. 2-MLCL(16:0/16:0/16:0/0:0) => CL(14:1(9Z)/16:1(11Z)/18:1(9Z)/20:1(13Z)); enzyme: Taz1p (N1NWI7)

Proteins
Probable 1-acyl-sn-glycerol-3-phosphate acyltransferase (SLC1, YDL052C, P33333); Glycerol-3-phosphate O-acyltransferase 1 (GPT1, YBL011W, P32784); Glycerol-3-phosphate O-acyltransferase 2 (GPT2, YKR067W, P36148); Lysophospholipid acyltransferase (ALE1, YOR175C, Q08548); CDP-diacylglycerol--glycerol-3-phosphate 3-phosphatidyltransferase (PGS1, YCL004W, P25578); Phosphatidate cytidylyltransferase (CDS1, YBR029C, P38221); Cardiolipin synthase (CRD1, YDL142C, Q07560); Lipase 5 (TGL5, YOR081C, Q12043); Lipase 4 (TGL4, YKR089C, P36165); Phosphatidylglycerophosphatase GEP4, mitochondrial (GEP4, YHR100C, P38812); Taz1p (N1NWI7); Cld1p (N1P9W4); Mitochondrial distribution and morphology protein 35 (MDM35, YKL053C-A, O60200); Mitochondrial distribution and morphology protein 10 (MDM10, YAL010C, P18409); Maintenance of mitochondrial morphology protein 1 (MMM1, YLL006W, P41800); Mitochondrial distribution and morphology protein 34 (MDM34, YGL219C, P53083); Phosphatidate cytidylyltransferase, mitochondrial (TAM41, YGR046W, P53230); Protein UPS1, mitochondrial (UPS1, YLR193C, Q05776); Lysophosphatidic acid:oleoyl-CoA acyltransferase 1 (LOA1, YPR139C, Q06508); Mitochondrial distribution and morphology protein 12 (MDM12, YOL009C, Q92328)

Metabolites
Coenzyme A; Glycerol 3-phosphate; Pyrophosphate; LPA(16:0/0:0); Cytidine triphosphate; Palmityl-CoA; Dihydroxyacetone phosphate; Cytidine monophosphate; NADPH; NADP; hexadec-2-enoyl-CoA; palmitoyl-CoA; hydron; water; phosphate; PA(16:0/16:1(9Z)); CL(14:1(9Z)/16:1(11Z)/18:1(9Z)/20:1(13Z)); 1-MLCL(0:0/16:0/16:0/16:0); 2-MLCL(16:0/16:0/16:0/0:0); CDP-DG(14:1(9Z)/16:1(11Z)); CDP-DG(18:1(9Z)/20:1(13Z)); PA(14:1(9Z)/16:1(11Z)); PGP(14:1(9Z)/16:1(11Z)); PG(14:1(9Z)/16:1(11Z)); Glycerone phosphate